Generated by homology with MetaCyc database (JunGeng/Microbiota-D3): glycolysis I (from glucose 6-phosphate)
Organism: Phocaeicola plebeius DSM 17135
10 reactions and 12 genes.

1. 2,3-bisphosphoglycerate-dependent phosphoglycerate mutase (RXN-15513), EC 5.4.2.11
   2-phospho-D-glycerate <=> 3-phospho-D-glycerate  (system)
   Genes: gpmA

2. 2,3-bisphosphoglycerate-independent phosphoglycerate mutase;2,3-bisphosphoglycerate-dependent phosphoglycerate mutase;cofactor-independent phosphoglycerate mutase (3PGAREARR-RXN), EC 5.4.2.12
   2-phospho-D-glycerate <=> 3-phospho-D-glycerate  (system)
   Genes: BACPLE_RS13225 or gpmI

3. phosphoglycerate kinase;3-phosphoglycerate kinase (PHOSGLYPHOS-RXN), EC 2.7.2.3
   ATP + 3-phospho-D-glycerate <=> ADP + 3-phospho-D-glyceroyl-phosphate  (system)
   Genes: BACPLE_RS13895

4. glyceraldehyde-3-phosphate dehydrogenase;NAD-dependent glyceraldehyde-3-phosphate dehydrogenase;NAD+-dependent glyceraldehyde-3-phosphate dehydrogenase;glyceraldehyde 3-phosphate dehydrogenase (GAPOXNPHOSPHN-RXN), EC 1.2.1.12
   D-glyceraldehyde 3-phosphate + NAD+ + phosphate <=> 3-phospho-D-glyceroyl-phosphate + NADH + H+  (system)
   Genes: gap

5. enolase;phosphoglycerate enolase;phosphopyruvate hydratase (2PGADEHYDRAT-RXN), EC 4.2.1.11
   2-phospho-D-glycerate <=> phosphoenolpyruvate + H2O  (system)
   Genes: eno

6. pyruvate kinase (PEPDEPHOS-RXN), EC 2.7.1.40
   ADP + phosphoenolpyruvate + H+ => ATP + pyruvate  (system)
   Genes: pyk

7. phosphohexose isomerase;phosphoglucose isomerase;glucose-6-phosphate isomerase;Glucose-6-phosphate isomerase;glucose 6-phosphate isomerase (PGLUCISOM-RXN), EC 5.3.1.9
   D-glucose-6-phosphate <=> beta-D-fructofuranose 6-phosphate  (system)
   Genes: BACPLE_RS09330

8. 6-phosphofructokinase;6-phosphofructose kinase (6PFRUCTPHOS-RXN), EC 2.7.1.11
   ATP + beta-D-fructofuranose 6-phosphate => ADP + beta-D-fructose 1,6-bisphosphate + H+  (system)
   Genes: pfkA or BACPLE_RS08150 or pfkA

9. fructose-bisphosphate aldolase;fructose-1,6-bisphosphate aldolase;D-fructose-1,6-bisphosphate D-glyceraldehyde-3-phosphate-lyase (glycerone-phosphate-forming);fructose bisphosphate aldolase;D-fructose 1,6-bisphosphate aldolase (F16ALDOLASE-RXN), EC 4.1.2.13
   beta-D-fructose 1,6-bisphosphate <=> glycerone phosphate + D-glyceraldehyde 3-phosphate  (system)
   Genes: BACPLE_RS14935

10. triose phosphate isomerase;D-glyceraldehyde-3-phosphate aldose-ketose-isomerase;triosephosphate isomerase;triose-phosphate isomerase (TRIOSEPISOMERIZATION-RXN), EC 5.3.1.1
   D-glyceraldehyde 3-phosphate <=> glycerone phosphate  (system)
   Genes: tpiA

Genes: gpmA, gap, BACPLE_RS14935, pfkA, BACPLE_RS08150, BACPLE_RS13225, gpmI, eno, tpiA, BACPLE_RS13895, BACPLE_RS09330, pyk